One subsystem of 47770.632 (emmamglass/ProbioticsAndWomensHealth), a genome-scale metabolic model of Lactobacillus crispatus: 10 reactions and 16 genes.
The model file names no subsystems; reactions are grouped by the subsystem or pathway that their identifiers have in BiGG, VMH, KEGG or MetaCyc, so a group may be only a fragment of its pathway.
Gene identifiers with a prefix, such as lcr:LCRIS_01661, appear to be sequence matches in KEGG and can belong to other species.

1. Succinate-Semialdehyde Dehydrogenase (Nad(P)+), EC 1.2.1.16, 1.2.1.79
   NADP + 4-Oxobutanoate + H2O <=> NADPH + Succinate + 2 H+  (cytosol)
   Genes: lcr:LCRIS_01661

2. Succinate-semialdehyde dehydrogenase, EC 1.2.1.16, 1.2.1.24
   H2O + NAD + 4-Oxobutanoate <=> NADH + Succinate + 2 H+  (cytosol)
   Genes: lcr:LCRIS_01661

3. 2-(Nomega-L-arginino)succinate arginine-lyase (fumarate-forming), EC 4.3.2.1
   L-Argininosuccinate <=> L-Arginine + Fumarate  (cytosol)
   Genes: dav:DESACE_00540

4. GLUN, EC 3.5.1.2, 3.5.1.38, 6.3.5.4
   H2O + L-Glutamine => NH3 + L-Glutamate  (cytosol)
   Genes: lam:LA2_07960 or lcr:LCRIS_01370 or lcr:LCRIS_01131 or lcr:LCRIS_01030 or haxi:HAALTHF_04080n or lcr:LCRIS_01130 or bpb:bpr_I2540

5. Glucosamine--Fructose-6-Phosphate Aminotransferase (Isomerizing), EC 2.6.1.16
   L-Glutamine + D-fructose-6-phosphate <=> L-Glutamate + D-Glucosamine phosphate  (cytosol)
   Genes: lke:WANG_1196

6. Glutamate-Ammonia Ligase, EC 6.3.1.2
   ATP + NH3 + L-Glutamate => ADP + Phosphate + L-Glutamine + H+  (cytosol)
   Genes: lcr:LCRIS_01451

7. AS, EC 6.3.5.4
   H2O + ATP + L-Aspartate + L-Glutamine => PPi + AMP + L-Glutamate + 2 H+ + L-Asparagine  (cytosol)
   Genes: lcr:LCRIS_00153

8. ASNN, EC 3.5.1.1, 3.5.1.38
   L-Asparagine + H2O => L-Aspartate + NH3  (cytosol)
   Genes: lec:LGMK_02530 or lcr:LCRIS_01711

9. Aspartate Racemase, EC 5.1.1.13
   L-Aspartate <=> D-Aspartate  (cytosol)
   Genes: lcr:LCRIS_01836

10. L-Aspartate:ammonia ligase (AMP-forming), EC 6.3.1.1, 6.3.5.4
   ATP + NH3 + L-Aspartate => PPi + AMP + 2 H+ + L-Asparagine  (cytosol)
   Genes: lcr:LCRIS_01935

Genes: lam:LA2_07960, lcr:LCRIS_01370, lcr:LCRIS_01131, lcr:LCRIS_01030, haxi:HAALTHF_04080n, lcr:LCRIS_01130, bpb:bpr_I2540, lcr:LCRIS_01661, lec:LGMK_02530, lcr:LCRIS_01711, dav:DESACE_00540, lcr:LCRIS_00153, lke:WANG_1196, lcr:LCRIS_01451, lcr:LCRIS_01836, lcr:LCRIS_01935

Subsystem: Alanine, aspartate and glutamate metabolism